One subsystem of Path2Models BMID000000141084, a genome-scale metabolic model of Stackebrandtia nassauensis (strain DSM 44728 / NRRL B-16338 / NBRC 102104 / LLR-40K-21): 13 reactions and 27 genes.
The model assigns no subsystems; reactions are grouped by the KEGG pathway of their KEGG reaction, so a group may be only a fragment of its pathway. Arrows are two-way because the pipeline did not curate directions.

reaction | equation | compartment | EC | gene rule | PMID
(S)-3-Hydroxybutanoyl-CoA hydro-lyase | H2O + crotonoyl-CoA(4-) <=> (S)-3-hydroxybutanoyl-CoA(4-) | intracellular | 4.2.1.-, 4.2.1.116, 4.2.1.17, 4.2.1.55 | Snas_1504 or Snas_3890 or MetaCyc_GHHC_114_MONOMER or MetaCyc_GHHC_713_MONOMER or MetaCyc_GHHC_1519_MONOMER or MetaCyc_GHHC_3885_MONOMER or MetaCyc_GHHC_4883_MONOMER or MetaCyc_GHHC_5497_MONOMER or MetaCyc_GHHC_5953_MONOMER | -
(S)-3-Hydroxybutanoyl-CoA:NAD+ oxidoreductase | H(+) + NADH(2-) + acetoacetyl-CoA(4-) <=> (S)-3-hydroxybutanoyl-CoA(4-) + NAD(+) | intracellular | 1.1.1.157, 1.1.1.211, 1.1.1.35 | Snas_3890 or Snas_1602 or Snas_1842 or Snas_5907 | -
4-Trimethylammoniobutanal:NAD+ 1-oxidoreductase | H2O + NAD(+) + 4-trimethylammoniobutanal <=> 2 H(+) + NADH(2-) + 4-(trimethylammonio)butanoate | intracellular | 1.2.1.3, 1.2.1.47 | Snas_1782 | -
Butanoyl-CoA:(acceptor) 2,3-oxidoreductase | H(+) + NADH(2-) + crotonoyl-CoA(4-) <=> butanoyl-CoA + NAD(+) | intracellular | 1.3.1.44, 1.3.8.1, 1.3.99.2 | Snas_2907 or MetaCyc_GHHC_4166_MONOMER | -
butanoyl-CoA:NADP+ 2,3-oxidoreductase | H(+) + crotonoyl-CoA(4-) + NADPH <=> butanoyl-CoA + NADP(+) | intracellular | 1.3.1.86 | - | -
L-erythro-3,5-diaminohexanoate:NAD+ oxidoreductase (deaminating) | H(+) + NADH(2-) + NH4(+) + (5S)-5-amino-3-oxohexanoic acid zwitterion <=> (3S,5S)-3,5-diammoniohexanoate + H2O + NAD(+) | intracellular | 1.4.1.11, 1.4.1.- | MetaCyc_GHHC_3979_MONOMER | -
(3S)-3,6-Diaminohexanoate 5,6-aminomutase | (3S)-3,6-diammoniohexanoate <=> (3S,5S)-3,5-diammoniohexanoate | intracellular | 5.4.3.3 | Snas_3950 or MetaCyc_GHHC_3977_MONOMER | -
Acetyl-CoA:acetyl-CoA C-acetyltransferase | CoA + acetoacetyl-CoA(4-) <=> 2 acetyl-CoA(4-) | intracellular | 2.3.1.16, 2.3.1.9 | Snas_0957 or Snas_3019 or Snas_3891 or Snas_5999 | -
2-Oxoadipate:lipoamde 2-oxidoreductase(decarboxylating and acceptor-succinylating) | 2 H(+) + 2-oxoadipate(2-) + Enzyme N6-(lipoyl)lysine <=> CO(2) + [Dihydrolipoyllysine-residue succinyltransferase] S-glutaryldihydrolipoyllysine | intracellular | 1.2.4.2 | Snas_5146 | -
Glutaryl-CoA:dihydrolipoamide S-succinyltransferase | dihydrolipoylprotein + glutaryl-CoA(5-) <=> CoA + [Dihydrolipoyllysine-residue succinyltransferase] S-glutaryldihydrolipoyllysine | intracellular | 2.3.1.61 | Snas_4200 | -
L-Lysine 2,3-aminomutase | L-lysinium(1+) <=> (3S)-3,6-diammoniohexanoate | intracellular | 5.4.3.2 | Snas_3953 or MetaCyc_GHHC_3980_MONOMER | -
D-2,6-Diaminohexanoic acid 5,6-aminomutase | D-lysinium(1+) <=> 2,5-diammoniohexanoate | intracellular | 5.4.3.4 | MetaCyc_GHHC_3977_MONOMER | -
L-3-Aminobutyryl-CoA ammonia-lyase | NH4(+) + crotonoyl-CoA(4-) <=> L-3-aminobutanoyl-CoA(3-) | intracellular | 4.3.1.14 | MetaCyc_GHHC_3975_MONOMER | -

Subsystem: Lysine degradation